One subsystem of SRR9206002.asm1 (Gibbons-Lab/2021_microbiome_course_data), a genome-scale metabolic model of an organism or community that the file does not name: 3 reactions and 1 gene.
The model file names no subsystems; reactions are grouped by the subsystem or pathway that their identifiers have in BiGG, VMH, KEGG or MetaCyc, so a group may be only a fragment of its pathway.

1. Myo Inositol 1 phosphate synthase, EC 5.5.1.4
   D-Glucose 6-phosphate → 1D-myo-Inositol 1-phosphate  (cytosol)

2. 1D-myo-inositol-3-phosphate lyase (isomerizing), EC 5.5.1.4
   D-Glucose 6-phosphate ⇌ 1D-myo-Inositol 3-phosphate  (cytosol)

3. 1D-myo-Inositol 3-phosphate phosphohydrolase, EC 3.1.3.25
   H2O + 1D-myo-Inositol 3-phosphate → Myo-Inositol + Phosphate  (cytosol)
   Genes: k141_1_43

Subsystem: Inositol phosphate metabolism